# Biosynthesis of amino acids - Purpureocillium lilacinum
KEGG pathway plj01230
Organism: Purpureocillium lilacinum (Eukaryotes > Fungi > Ascomycetes > Sordariomycetes)
The steps and any description are KEGG's general ones. This genome's genes are matched to them by orthology.
Class: Pathway map

This map presents a modular architecture of the biosynthesis pathways of twenty amino acids, which may be viewed as consisting of the core part and its extensions. The core part is the KEGG module for conversion of three-carbon compounds from glyceraldehyde-3P to pyruvate, together with the pathways around serine and glycine. This KEGG module is the most conserved one in the KEGG MODULE database and is found in almost all the completely sequenced genomes. The extensions are the pathways containing the reaction modules RM001, RM033, RM032, and RM002 for biosynthesis of branched-chain amino acids (left) and basic amino acids (bottom), and the pathways for biosynthesis of histidine and aromatic amino acids (top right). It is interesting to note that the so-called essential amino acids that cannot be synthesized in human and other organisms generally appear in these extensions. Furthermore, the bottom extension of basic amino acids appears to be most divergent containing multiple pathways for lysine biosynthesis and multiple gene sets for arginine biosynthesis.

Valine/isoleucine biosynthesis, pyruvate => valine / 2-oxobutanoate => isoleucine (module M00019, complete in this genome)
Step 1: Pyruvate => (S)-2-Acetolactate. (S)-2-Acetolactate + CO2 <=> 2 Pyruvate (R00226, EC 2.2.1.6). Catalysed by acetolactate synthase I/II/III large subunit: PLICBS_006804 (28885231); acetolactate synthase I/III small subunit: PLICBS_008423 (28889107).
Step 2: (S)-2-Acetolactate <=> 3-Hydroxy-3-methyl-2-oxobutanoic acid (R05071, EC 1.1.1.86). Catalysed by ketol-acid reductoisomerase: PLICBS_004974 (90642974).
Step 3: 3-Hydroxy-3-methyl-2-oxobutanoic acid => (R)-2,3-Dihydroxy-3-methylbutanoate. (R)-2,3-Dihydroxy-3-methylbutanoate + NADP+ <=> 3-Hydroxy-3-methyl-2-oxobutanoic acid + NADPH + H+ (R04440, EC 1.1.1.86). Catalysed by ketol-acid reductoisomerase: PLICBS_004974.
* Alternative to steps 2-3: (S)-2-Acetolactate => (R)-2,3-Dihydroxy-3-methylbutanoate. (R)-2,3-Dihydroxy-3-methylbutanoate + NADP+ <=> (S)-2-Acetolactate + NADPH + H+ (R04439, EC 1.1.1.86). Catalysed by ketol-acid reductoisomerase: PLICBS_004974.
Step 4: (R)-2,3-Dihydroxy-3-methylbutanoate => 3-Methyl-2-oxobutanoic acid. (R)-2,3-Dihydroxy-3-methylbutanoate <=> 3-Methyl-2-oxobutanoic acid + H2O (R04441, EC 4.2.1.9). Catalysed by dihydroxy-acid dehydratase: PLICBS_005820 (28884592), PLICBS_010613 (28891304).
Step 5: 3-Methyl-2-oxobutanoic acid <=> L-Valine. L-Valine + 2-Oxoglutarate <=> 3-Methyl-2-oxobutanoic acid + L-Glutamate (R01214, EC 2.6.1.42). Catalysed by branched-chain amino acid aminotransferase: PLICBS_007624 (28886128), PLICBS_001842 (28886489), PLICBS_002151 (28886831), PLICBS_000117 (28892424).
Step 6: New starting compound: 2-Oxobutanoate => (S)-2-Aceto-2-hydroxybutanoate. Pyruvate + 2-Oxobutanoate <=> (S)-2-Aceto-2-hydroxybutanoate + CO2 (R08648, EC 2.2.1.6). Catalysed by acetolactate synthase I/II/III large subunit: PLICBS_006804; acetolactate synthase I/III small subunit: PLICBS_008423.
Step 7: (S)-2-Aceto-2-hydroxybutanoate <=> (R)-3-Hydroxy-3-methyl-2-oxopentanoate (R05069, EC 1.1.1.86). Catalysed by ketol-acid reductoisomerase: PLICBS_004974.
Step 8: (R)-3-Hydroxy-3-methyl-2-oxopentanoate => (R)-2,3-Dihydroxy-3-methylpentanoate. (R)-2,3-Dihydroxy-3-methylpentanoate + NADP+ <=> (R)-3-Hydroxy-3-methyl-2-oxopentanoate + NADPH + H+ (R05068, EC 1.1.1.86). Catalysed by ketol-acid reductoisomerase: PLICBS_004974.
Step 9: (R)-2,3-Dihydroxy-3-methylpentanoate => (S)-3-Methyl-2-oxopentanoic acid. (R)-2,3-Dihydroxy-3-methylpentanoate <=> (S)-3-Methyl-2-oxopentanoic acid + H2O (R05070, EC 4.2.1.9). Catalysed by dihydroxy-acid dehydratase: PLICBS_005820, PLICBS_010613.
Step 10: (S)-3-Methyl-2-oxopentanoic acid <=> L-Isoleucine. L-Isoleucine + 2-Oxoglutarate <=> (S)-3-Methyl-2-oxopentanoic acid + L-Glutamate (R02199, EC 2.6.1.42). Catalysed by branched-chain amino acid aminotransferase: PLICBS_007624, PLICBS_001842, PLICBS_002151, PLICBS_000117.

Methionine biosynthesis, aspartate => homoserine => methionine (module M00017, complete in this genome)
Step 1: L-Aspartate => 4-Phospho-L-aspartate. ATP + L-Aspartate <=> ADP + 4-Phospho-L-aspartate (R00480, EC 2.7.2.4). Catalysed by aspartate kinase: PLICBS_008708 (28889879).
Step 2: 4-Phospho-L-aspartate => L-Aspartate 4-semialdehyde. L-Aspartate 4-semialdehyde + Orthophosphate + NADP+ <=> 4-Phospho-L-aspartate + NADPH + H+ (R02291, EC 1.2.1.11). Catalysed by aspartate-semialdehyde dehydrogenase: PLICBS_001510 (28882462).
Step 3: L-Aspartate 4-semialdehyde => L-Homoserine. L-Homoserine + NAD+ <=> L-Aspartate 4-semialdehyde + NADH + H+ (R01773, EC 1.1.1.3). Catalysed by homoserine dehydrogenase: PLICBS_007687 (28886198). Alternatively: L-Homoserine + NADP+ <=> L-Aspartate 4-semialdehyde + NADPH + H+ (R01775, EC 1.1.1.3). Catalysed by homoserine dehydrogenase: PLICBS_007687.
Step 4: L-Homoserine => O-Succinyl-L-homoserine. Succinyl-CoA + L-Homoserine <=> CoA + O-Succinyl-L-homoserine (R01777, EC 2.3.1.46). Catalysed by homoserine O-acetyltransferase/O-succinyltransferase: PLICBS_000458 (28883595), PLICBS_006651 (28892680).
Step 5: O-Succinyl-L-homoserine => L-Cystathionine. O-Succinyl-L-homoserine + L-Cysteine <=> L-Cystathionine + Succinate (R03260, EC 2.5.1.48). Catalysed by cystathionine gamma-synthase: PLICBS_005686 (28884430), PLICBS_008347 (28889186), PLICBS_004055 (28891783), PLICBS_006455 (28892515).
Step 6: From the product of step 3: L-Homoserine => O-Phospho-L-homoserine. ATP + L-Homoserine <=> ADP + O-Phospho-L-homoserine (R01771, EC 2.7.1.39). Catalysed by homoserine kinase: PLICBS_002005 (28886673).
Step 7: O-Phospho-L-homoserine => L-Cystathionine. Reaction R13363. No gene is listed for this step.
Step 8: L-Cystathionine => L-Homocysteine. L-Cystathionine + H2O <=> L-Homocysteine + Ammonia + Pyruvate (R01286, EC 4.4.1.13). Catalysed by cysteine-S-conjugate beta-lyase: PLICBS_001233 (28882764).
Step 9: L-Homocysteine => L-Methionine. 5-Methyltetrahydropteroyltri-L-glutamate + L-Homocysteine <=> Tetrahydropteroyltri-L-glutamate + L-Methionine (R04405, EC 2.1.1.14). Catalysed by 5-methyltetrahydropteroyltriglutamate--homocysteine methyltransferase: PLICBS_008621 (28888892).

Histidine biosynthesis, PRPP => histidine (module M00026, complete in this genome)
Step 1: 5-Phospho-alpha-D-ribose 1-diphosphate => 1-(5-Phospho-D-ribosyl)-ATP. 1-(5-Phospho-D-ribosyl)-ATP + Diphosphate <=> ATP + 5-Phospho-alpha-D-ribose 1-diphosphate (R01071, EC 2.4.2.17). Catalysed by ATP phosphoribosyltransferase: PLICBS_006916 (28885348).
Step 2: 1-(5-Phospho-D-ribosyl)-ATP => Phosphoribosyl-AMP. 1-(5-Phospho-D-ribosyl)-ATP + H2O <=> Phosphoribosyl-AMP + Diphosphate (R04035, EC 3.6.1.31). Catalysed by phosphoribosyl-ATP pyrophosphohydrolase / phosphoribosyl-AMP cyclohydrolase / histidinol dehydrogenase: PLICBS_004464 (28891237).
Step 3: Phosphoribosyl-AMP => 5-(5-Phospho-D-ribosylaminoformimino)-1-(5-phosphoribosyl)-imidazole-4-carboxamide. Phosphoribosyl-AMP + H2O <=> 5-(5-Phospho-D-ribosylaminoformimino)-1-(5-phosphoribosyl)-imidazole-4-carboxamide (R04037, EC 3.5.4.19). Catalysed by phosphoribosyl-ATP pyrophosphohydrolase / phosphoribosyl-AMP cyclohydrolase / histidinol dehydrogenase: PLICBS_004464.
Step 4: 5-(5-Phospho-D-ribosylaminoformimino)-1-(5-phosphoribosyl)-imidazole-4-carboxamide <=> N-(5'-Phospho-D-1'-ribulosylformimino)-5-amino-1-(5''-phospho-D-ribosyl)-4-imidazolecarboxamide (R04640, EC 5.3.1.16). Catalysed by phosphoribosylformimino-5-aminoimidazole carboxamide ribotide isomerase: PLICBS_002983 (28887750).
Step 5: N-(5'-Phospho-D-1'-ribulosylformimino)-5-amino-1-(5''-phospho-D-ribosyl)-4-imidazolecarboxamide => D-erythro-1-(Imidazol-4-yl)glycerol 3-phosphate. N-(5'-Phospho-D-1'-ribulosylformimino)-5-amino-1-(5''-phospho-D-ribosyl)-4-imidazolecarboxamide + L-Glutamine <=> D-erythro-1-(Imidazol-4-yl)glycerol 3-phosphate + 1-(5'-Phosphoribosyl)-5-amino-4-imidazolecarboxamide + L-Glutamate (R04558, EC 4.3.2.10). Catalysed by imidazole glycerol-phosphate synthase: PLICBS_005020 (28890624).
Step 6: D-erythro-1-(Imidazol-4-yl)glycerol 3-phosphate => 3-(Imidazol-4-yl)-2-oxopropyl phosphate. D-erythro-1-(Imidazol-4-yl)glycerol 3-phosphate <=> 3-(Imidazol-4-yl)-2-oxopropyl phosphate + H2O (R03457, EC 4.2.1.19). Catalysed by imidazoleglycerol-phosphate dehydratase: PLICBS_009535 (28890195).
Step 7: 3-(Imidazol-4-yl)-2-oxopropyl phosphate => L-Histidinol phosphate. L-Histidinol phosphate + 2-Oxoglutarate <=> 3-(Imidazol-4-yl)-2-oxopropyl phosphate + L-Glutamate (R03243, EC 2.6.1.9). Catalysed by histidinol-phosphate aminotransferase: PLICBS_000997 (28882987).
Step 8: L-Histidinol phosphate => L-Histidinol. L-Histidinol phosphate + H2O <=> L-Histidinol + Orthophosphate (R03013, EC 3.1.3.15). Catalysed by histidinol-phosphatase (PHP family): PLICBS_000483 (28883561).
Step 9: L-Histidinol => L-Histidinal. L-Histidinol + NAD+ <=> L-Histidinal + NADH + H+ (R03012, EC 1.1.1.23). Catalysed by phosphoribosyl-ATP pyrophosphohydrolase / phosphoribosyl-AMP cyclohydrolase / histidinol dehydrogenase: PLICBS_004464.
Step 10: L-Histidinal => L-Histidine. L-Histidinal + H2O + NAD+ <=> L-Histidine + NADH + H+ (R01163, EC 1.1.1.23). Catalysed by phosphoribosyl-ATP pyrophosphohydrolase / phosphoribosyl-AMP cyclohydrolase / histidinol dehydrogenase: PLICBS_004464.

Shikimate pathway, phosphoenolpyruvate + erythrose-4P => chorismate (module M00022, complete in this genome)
Step 1: Phosphoenolpyruvate + D-Erythrose 4-phosphate => 2-Dehydro-3-deoxy-D-arabino-heptonate 7-phosphate. Phosphoenolpyruvate + D-Erythrose 4-phosphate + H2O <=> 2-Dehydro-3-deoxy-D-arabino-heptonate 7-phosphate + Orthophosphate (R01826, EC 2.5.1.54). Catalysed by 3-deoxy-7-phosphoheptulonate synthase: PLICBS_005931 (28884713), PLICBS_002484 (28887217), PLICBS_004611 (28891075).
Step 2: 2-Dehydro-3-deoxy-D-arabino-heptonate 7-phosphate => 3-Dehydroquinate. 2-Dehydro-3-deoxy-D-arabino-heptonate 7-phosphate <=> 3-Dehydroquinate + Orthophosphate (R03083, EC 4.2.3.4). Catalysed by 3-dehydroquinate synthase: PLICBS_002134 (28886812); pentafunctional AROM polypeptide: PLICBS_002309 (28887002).
Step 3: 3-Dehydroquinate => 3-Dehydroshikimate. 3-Dehydroquinate <=> 3-Dehydroshikimate + H2O (R03084, EC 4.2.1.10). Catalysed by 3-dehydroquinate dehydratase I: PLICBS_010290 (28891661); 3-dehydroquinate dehydratase II: PLICBS_000123 (28892418); pentafunctional AROM polypeptide: PLICBS_002309.
Step 4: 3-Dehydroshikimate => Shikimate. Shikimate + NADP+ <=> 3-Dehydroshikimate + NADPH + H+ (R02413, EC 1.1.1.25). Catalysed by pentafunctional AROM polypeptide: PLICBS_002309.
Step 5: Shikimate => Shikimate 3-phosphate. ATP + Shikimate <=> ADP + Shikimate 3-phosphate (R02412, EC 2.7.1.71). Catalysed by pentafunctional AROM polypeptide: PLICBS_002309.
Step 6: Shikimate 3-phosphate => 5-O-(1-Carboxyvinyl)-3-phosphoshikimate. Phosphoenolpyruvate + Shikimate 3-phosphate <=> Orthophosphate + 5-O-(1-Carboxyvinyl)-3-phosphoshikimate (R03460, EC 2.5.1.19). Catalysed by pentafunctional AROM polypeptide: PLICBS_002309.
Step 7: 5-O-(1-Carboxyvinyl)-3-phosphoshikimate => Chorismate. 5-O-(1-Carboxyvinyl)-3-phosphoshikimate <=> Chorismate + Orthophosphate (R01714, EC 4.2.3.5). Catalysed by chorismate synthase: PLICBS_008070 (28889495).

Lysine biosynthesis, AAA pathway, 2-oxoglutarate => 2-aminoadipate => lysine (module M00030, complete in this genome)
Step 1: 2-Oxoglutarate + Acetyl-CoA => (R)-2-Hydroxybutane-1,2,4-tricarboxylate. Acetyl-CoA + H2O + 2-Oxoglutarate <=> (R)-2-Hydroxybutane-1,2,4-tricarboxylate + CoA (R00271, EC 2.3.3.14). Catalysed by homocitrate synthase: PLICBS_007544 (28886033), PLICBS_008533 (28888981).
Step 2: (R)-2-Hydroxybutane-1,2,4-tricarboxylate => (Z)-But-1-ene-1,2,4-tricarboxylate. (R)-2-Hydroxybutane-1,2,4-tricarboxylate <=> (Z)-But-1-ene-1,2,4-tricarboxylate + H2O (R03444, EC 4.2.1.-). Catalysed by homoaconitase: PLICBS_004865 (28890803).
Step 3: (Z)-But-1-ene-1,2,4-tricarboxylate => Homoisocitrate. Homoisocitrate <=> (Z)-But-1-ene-1,2,4-tricarboxylate + H2O (R04371, EC 4.2.1.36). Catalysed by homoaconitate hydratase: PLICBS_009087 (28892921).
Step 4: Homoisocitrate => 2-Oxoadipate. Homoisocitrate + NAD+ <=> 2-Oxoadipate + CO2 + NADH + H+ (R01934, EC 1.1.1.87). Catalysed by homoisocitrate dehydrogenase: PLICBS_004644 (28891040).
Step 5: 2-Oxoadipate <=> L-2-Aminoadipate. L-2-Aminoadipate + 2-Oxoglutarate <=> 2-Oxoadipate + L-Glutamate (R01939, EC 2.6.1.39). Catalysed by aromatic amino acid aminotransferase I / 2-aminoadipate transaminase: PLICBS_006998 (28885438).
Step 6: L-2-Aminoadipate => L-2-Aminoadipate adenylate. L-2-Aminoadipate + ATP <=> L-2-Aminoadipate adenylate + Diphosphate (R03098, EC 1.2.1.95). Catalysed by L-2-aminoadipate reductase: PLICBS_010574 (28891341).
Step 7: L-2-Aminoadipate adenylate => alpha-Aminoadipoyl-S-acyl enzyme. L-2-Aminoadipate adenylate + Holo-Lys2 <=> alpha-Aminoadipoyl-S-acyl enzyme + AMP (R04863, EC 1.2.1.95). Catalysed by L-2-aminoadipate reductase: PLICBS_010574.
Step 8: alpha-Aminoadipoyl-S-acyl enzyme => L-2-Aminoadipate 6-semialdehyde. alpha-Aminoadipoyl-S-acyl enzyme + NADPH + H+ <=> L-2-Aminoadipate 6-semialdehyde + Holo-Lys2 + NADP+ (R04390, EC 1.2.1.95). Catalysed by L-2-aminoadipate reductase: PLICBS_010574.
Step 9: L-2-Aminoadipate 6-semialdehyde => N6-(L-1,3-Dicarboxypropyl)-L-lysine. N6-(L-1,3-Dicarboxypropyl)-L-lysine + NADP+ + H2O <=> L-Glutamate + L-2-Aminoadipate 6-semialdehyde + NADPH + H+ (R02315, EC 1.5.1.10). Catalysed by saccharopine dehydrogenase (NADP+, L-glutamate forming): PLICBS_008631 (28889964).
Step 10: N6-(L-1,3-Dicarboxypropyl)-L-lysine => L-Lysine. N6-(L-1,3-Dicarboxypropyl)-L-lysine + NAD+ + H2O <=> L-Lysine + 2-Oxoglutarate + NADH + H+ (R00715, EC 1.5.1.7). Catalysed by saccharopine dehydrogenase (NAD+, L-lysine forming): PLICBS_005245 (28883961).

Tryptophan biosynthesis, chorismate => tryptophan (module M00023, complete in this genome)
Step 1: Chorismate => Anthranilate. Chorismate + Ammonia <=> Anthranilate + Pyruvate + H2O (R00985, EC 4.1.3.27). Catalysed by anthranilate synthase component I: PLICBS_008416 (28889114); anthranilate synthase / indole-3-glycerol phosphate synthase / phosphoribosylanthranilate isomerase: PLICBS_000601 (28883422). Alternatively: Chorismate + L-Glutamine <=> Anthranilate + Pyruvate + L-Glutamate (R00986, EC 4.1.3.27). Catalysed by anthranilate synthase component I: PLICBS_008416; anthranilate synthase / indole-3-glycerol phosphate synthase / phosphoribosylanthranilate isomerase: PLICBS_000601.
Step 2: Anthranilate => N-(5-Phospho-D-ribosyl)anthranilate. N-(5-Phospho-D-ribosyl)anthranilate + Diphosphate <=> Anthranilate + 5-Phospho-alpha-D-ribose 1-diphosphate (R01073, EC 2.4.2.18). Catalysed by anthranilate phosphoribosyltransferase: PLICBS_007380 (28885858).
Step 3: N-(5-Phospho-D-ribosyl)anthranilate <=> 1-(2-Carboxyphenylamino)-1-deoxy-D-ribulose 5-phosphate (R03509, EC 5.3.1.24). Catalysed by anthranilate synthase / indole-3-glycerol phosphate synthase / phosphoribosylanthranilate isomerase: PLICBS_000601.
Step 4: 1-(2-Carboxyphenylamino)-1-deoxy-D-ribulose 5-phosphate => Indoleglycerol phosphate. 1-(2-Carboxyphenylamino)-1-deoxy-D-ribulose 5-phosphate <=> Indoleglycerol phosphate + CO2 + H2O (R03508, EC 4.1.1.48). Catalysed by anthranilate synthase / indole-3-glycerol phosphate synthase / phosphoribosylanthranilate isomerase: PLICBS_000601.
Step 5: Indoleglycerol phosphate => L-Tryptophan. L-Serine + Indoleglycerol phosphate <=> L-Tryptophan + D-Glyceraldehyde 3-phosphate + H2O (R02722, EC 4.2.1.20). Catalysed by tryptophan synthase: PLICBS_009222 (28888793).

Glycolysis, core module involving three-carbon compounds (module M00002, complete in this genome)
Step 1: Glycerone phosphate <=> D-Glyceraldehyde 3-phosphate. D-Glyceraldehyde 3-phosphate <=> Glycerone phosphate (R01015, EC 5.3.1.1). Catalysed by triosephosphate isomerase (TIM): PLICBS_003101 (28887883), PLICBS_010468 (28891458).
Step 2: D-Glyceraldehyde 3-phosphate <=> 3-Phospho-D-glyceroyl phosphate. D-Glyceraldehyde 3-phosphate + Orthophosphate + NAD+ <=> 3-Phospho-D-glyceroyl phosphate + NADH + H+ (R01061, EC 1.2.1.12). Catalysed by glyceraldehyde 3-phosphate dehydrogenase (phosphorylating): PLICBS_008450 (28889076).
Step 3: 3-Phospho-D-glyceroyl phosphate <=> 3-Phospho-D-glycerate. ATP + 3-Phospho-D-glycerate <=> ADP + 3-Phospho-D-glyceroyl phosphate (R01512, EC 2.7.2.3). Catalysed by phosphoglycerate kinase: PLICBS_006658 (28892689).
Step 4: 3-Phospho-D-glycerate <=> 2-Phospho-D-glycerate. 2-Phospho-D-glycerate <=> 3-Phospho-D-glycerate (R01518, EC 5.4.2.11, 5.4.2.12). Catalysed by 2,3-bisphosphoglycerate-independent phosphoglycerate mutase: PLICBS_005528 (28884261); 2,3-bisphosphoglycerate-dependent phosphoglycerate mutase: PLICBS_007964 (28889612).
Step 5: 2-Phospho-D-glycerate <=> Phosphoenolpyruvate. 2-Phospho-D-glycerate <=> Phosphoenolpyruvate + H2O (R00658, EC 4.2.1.11). Catalysed by enolase 1/2/3: PLICBS_006932 (28885367).
Step 6: Phosphoenolpyruvate => Pyruvate. ATP + Pyruvate <=> ADP + Phosphoenolpyruvate (R00200, EC 2.7.1.40). Catalysed by pyruvate kinase: PLICBS_008766 (28889816).

Pentose phosphate pathway, non-oxidative phase, fructose-6P => ribose-5P (module M00007, complete in this genome)
Step 1: D-Fructose 6-phosphate + D-Glyceraldehyde 3-phosphate <=> D-Erythrose 4-phosphate + D-Xylulose 5-phosphate (R01067, EC 2.2.1.1). Catalysed by transketolase: PLICBS_010425 (28891508).
Step 2: D-Erythrose 4-phosphate + D-Fructose 6-phosphate <=> Sedoheptulose 7-phosphate + D-Glyceraldehyde 3-phosphate. Sedoheptulose 7-phosphate + D-Glyceraldehyde 3-phosphate <=> D-Erythrose 4-phosphate + D-Fructose 6-phosphate (R08575, EC 2.2.1.2). Catalysed by transaldolase: PLICBS_001651 (28882313), PLICBS_008874 (28889699), PLICBS_010287 (28891664).
Step 3: Sedoheptulose 7-phosphate + D-Glyceraldehyde 3-phosphate <=> D-Ribose 5-phosphate + D-Xylulose 5-phosphate (R01641, EC 2.2.1.1). Catalysed by transketolase: PLICBS_010425.
Step 4: D-Xylulose 5-phosphate <=> D-Ribulose 5-phosphate. D-Ribulose 5-phosphate <=> D-Xylulose 5-phosphate (R01529, EC 5.1.3.1). Catalysed by ribulose-phosphate 3-epimerase: PLICBS_002374 (28887077).
Step 5: D-Ribulose 5-phosphate <=> D-Ribose 5-phosphate. D-Ribose 5-phosphate <=> D-Ribulose 5-phosphate (R01056, EC 5.3.1.6). Catalysed by ribose 5-phosphate isomerase A: PLICBS_004688 (28890991); ribose 5-phosphate isomerase B: PLICBS_010467 (28891459).

Citrate cycle, first carbon oxidation, oxaloacetate => 2-oxoglutarate (module M00010, complete in this genome)
Step 1: Oxaloacetate + Acetyl-CoA => Citrate. Citrate + CoA <=> Acetyl-CoA + H2O + Oxaloacetate (R00351, EC 2.3.3.1). Catalysed by citrate synthase: PLICBS_008219 (28889336).
Step 2: Citrate => Isocitrate. Citrate <=> cis-Aconitate + H2O (R01325, EC 4.2.1.3). Catalysed by aconitate hydratase: PLICBS_005711 (28884455). Then: Isocitrate <=> cis-Aconitate + H2O (R01900, EC 4.2.1.3). Catalysed by aconitate hydratase: PLICBS_005711. Alternatively: Citrate <=> Isocitrate (R01324, EC 4.2.1.3). Catalysed by aconitate hydratase: PLICBS_005711.
Step 3: Isocitrate => 2-Oxoglutarate. Isocitrate + NADP+ <=> Oxalosuccinate + NADPH + H+ (R01899, EC 1.1.1.42). Catalysed by isocitrate dehydrogenase: PLICBS_001907 (28886562). Then: Oxalosuccinate <=> 2-Oxoglutarate + CO2 (R00268, EC 1.1.1.42). Catalysed by isocitrate dehydrogenase: PLICBS_001907. Alternatively: Isocitrate + NADP+ <=> 2-Oxoglutarate + CO2 + NADPH + H+ (R00267, EC 1.1.1.42). Catalysed by isocitrate dehydrogenase: PLICBS_001907. Alternatively: Isocitrate + NAD+ <=> 2-Oxoglutarate + CO2 + NADH + H+ (R00709, EC 1.1.1.41). Catalysed by isocitrate dehydrogenase (NAD+): PLICBS_001036 (28882944), PLICBS_000230 (28883839).

Phenylalanine biosynthesis, chorismate => phenylpyruvate => phenylalanine (module M00024, complete in this genome)
Step 1: Chorismate <=> Prephenate (R01715, EC 5.4.99.5). Catalysed by chorismate mutase: PLICBS_001058 (28882920).
Step 2: Prephenate => Phenylpyruvate. Prephenate <=> Phenylpyruvate + H2O + CO2 (R01373, EC 4.2.1.51). Catalysed by prephenate dehydratase: PLICBS_000673 (28883349).
Step 3: Phenylpyruvate => L-Phenylalanine. L-Phenylalanine + 2-Oxoglutarate <=> Phenylpyruvate + L-Glutamate (R00694, EC 2.6.1.1, 2.6.1.5, 2.6.1.57, 2.6.1.9). Catalysed by histidinol-phosphate aminotransferase: PLICBS_000997; aromatic amino acid aminotransferase I / 2-aminoadipate transaminase: PLICBS_006998; aspartate aminotransferase, cytoplasmic: PLICBS_000849 (28883154); aspartate aminotransferase, mitochondrial: PLICBS_009225 (28888796).

Tyrosine biosynthesis, chorismate => HPP => tyrosine (module M00025, complete in this genome)
Step 1: Chorismate => Prephenate. Reaction R01715 (PLICBS_001058), as in step 1 of module M00024.
Step 2: Prephenate => 3-(4-Hydroxyphenyl)pyruvate. Prephenate + NADP+ <=> 3-(4-Hydroxyphenyl)pyruvate + CO2 + NADPH + H+ (R01730, EC 1.3.1.13). Catalysed by prephenate dehydrogenase (NADP+): PLICBS_005742 (28884488).
Step 3: 3-(4-Hydroxyphenyl)pyruvate => L-Tyrosine. L-Tyrosine + 2-Oxoglutarate <=> 3-(4-Hydroxyphenyl)pyruvate + L-Glutamate (R00734, EC 2.6.1.1, 2.6.1.5, 2.6.1.57, 2.6.1.9). Catalysed by histidinol-phosphate aminotransferase: PLICBS_000997; aromatic amino acid aminotransferase I / 2-aminoadipate transaminase: PLICBS_006998; aspartate aminotransferase, cytoplasmic: PLICBS_000849; aspartate aminotransferase, mitochondrial: PLICBS_009225.

Proline biosynthesis, glutamate => proline (module M00015, complete in this genome)
Step 1: L-Glutamate => L-Glutamyl 5-phosphate. ATP + L-Glutamate <=> ADP + L-Glutamyl 5-phosphate (R00239, EC 2.7.2.11). Catalysed by glutamate 5-kinase: PLICBS_002854 (28887614).
Step 2: L-Glutamyl 5-phosphate => L-Glutamate 5-semialdehyde. L-Glutamate 5-semialdehyde + Orthophosphate + NADP+ <=> L-Glutamyl 5-phosphate + NADPH + H+ (R03313, EC 1.2.1.41). Catalysed by glutamate-5-semialdehyde dehydrogenase: PLICBS_004970 (28890682).
Step 3: L-Glutamate 5-semialdehyde => (S)-1-Pyrroline-5-carboxylate. L-Glutamate 5-semialdehyde <=> (S)-1-Pyrroline-5-carboxylate + H2O (R03314). Non-enzymatic.
Step 4: (S)-1-Pyrroline-5-carboxylate => L-Proline. L-Proline + NADP+ <=> (S)-1-Pyrroline-5-carboxylate + NADPH + H+ (R01251, EC 1.5.1.2). Catalysed by pyrroline-5-carboxylate reductase: PLICBS_005218 (28883923), PLICBS_003023 (28887793).

Arginine biosynthesis, ornithine => arginine (module M00844, complete in this genome)
Step 1: Carbamoyl phosphate + L-Ornithine => L-Citrulline. Carbamoyl phosphate + L-Ornithine <=> Orthophosphate + L-Citrulline (R01398, EC 2.1.3.3). Catalysed by ornithine carbamoyltransferase: PLICBS_008424 (28889106).
Step 2: L-Citrulline + L-Aspartate => N-(L-Arginino)succinate. ATP + L-Citrulline + L-Aspartate <=> AMP + Diphosphate + N-(L-Arginino)succinate (R01954, EC 6.3.4.5). Catalysed by argininosuccinate synthase: PLICBS_004839 (28890828).
Step 3: N-(L-Arginino)succinate => L-Arginine + Fumarate. N-(L-Arginino)succinate <=> Fumarate + L-Arginine (R01086, EC 4.3.2.1). Catalysed by argininosuccinate lyase: PLICBS_006245 (28885072).

Cysteine biosynthesis, homocysteine + serine => cysteine (module M00338, complete in this genome)
Step 1: L-Serine + L-Homocysteine => L-Cystathionine. L-Serine + L-Homocysteine <=> L-Cystathionine + H2O (R01290, EC 4.2.1.22). Catalysed by cystathionine beta-synthase: PLICBS_001696 (28882265).
Step 2: L-Cystathionine => L-Cysteine. L-Cystathionine + H2O <=> L-Cysteine + Ammonia + 2-Oxobutanoate (R01001, EC 4.4.1.1). Catalysed by cystathionine gamma-lyase: PLICBS_007127 (28885584).

Ornithine biosynthesis, glutamate => ornithine (module M00028, partly present)
Step 1: L-Glutamate => N-Acetyl-L-glutamate. Acetyl-CoA + L-Glutamate <=> CoA + N-Acetyl-L-glutamate (R00259, EC 2.3.1.1). Catalysed by amino-acid N-acetyltransferase: PLICBS_001224 (28882773); glutamate N-acetyltransferase / amino-acid N-acetyltransferase: PLICBS_009536 (28890196).
Step 2: N-Acetyl-L-glutamate => N-Acetyl-L-glutamate 5-phosphate. Reaction R02649. No gene is listed for this step.
Step 3: N-Acetyl-L-glutamate 5-phosphate => N-Acetyl-L-glutamate 5-semialdehyde. Reaction R03443. No gene is listed for this step.
Step 4: N-Acetyl-L-glutamate 5-semialdehyde => N-Acetylornithine. N-Acetylornithine + 2-Oxoglutarate <=> N-Acetyl-L-glutamate 5-semialdehyde + L-Glutamate (R02283, EC 2.6.1.11). Catalysed by acetylornithine aminotransferase: PLICBS_008139 (90643306).
Step 5: N-Acetylornithine => L-Ornithine. N-Acetylornithine + H2O <=> Acetate + L-Ornithine (R00669, EC 3.5.1.16). Catalysed by acetylornithine deacetylase: PLICBS_000091 (28892452). Alternatively: N-Acetylornithine + L-Glutamate <=> L-Ornithine + N-Acetyl-L-glutamate (R02282, EC 2.3.1.35). Catalysed by glutamate N-acetyltransferase / amino-acid N-acetyltransferase: PLICBS_009536.

Serine biosynthesis, glycerate-3P => serine (module M00020, partly present)
Step 1: 3-Phospho-D-glycerate <=> 3-Phosphonooxypyruvate. 3-Phospho-D-glycerate + NAD+ <=> 3-Phosphonooxypyruvate + NADH + H+ (R01513, EC 1.1.1.95). Catalysed by D-3-phosphoglycerate dehydrogenase / 2-oxoglutarate reductase: PLICBS_007593 (28886091), PLICBS_008751 (28889831).
Step 2: 3-Phosphonooxypyruvate <=> O-Phospho-L-serine. Reaction R04173. No gene is listed for this step.
Step 3: O-Phospho-L-serine => L-Serine. O-Phospho-L-serine + H2O <=> L-Serine + Orthophosphate (R00582, EC 3.1.3.3). Catalysed by phosphoserine phosphatase: PLICBS_003347 (28888136).

Formaldehyde assimilation, ribulose monophosphate pathway (module M00345, partly present)
Step 1: D-Ribulose 5-phosphate + Formaldehyde <=> D-arabino-Hex-3-ulose 6-phosphate. Reaction R05338. No gene is listed for this step.
Step 2: D-arabino-Hex-3-ulose 6-phosphate <=> D-Fructose 6-phosphate. Reaction R05339. No gene is listed for this step.
Step 3: D-Fructose 6-phosphate <=> D-Fructose 1,6-bisphosphate. ATP + D-Fructose 6-phosphate <=> ADP + D-Fructose 1,6-bisphosphate (R00756, EC 2.7.1.11). Catalysed by 6-phosphofructokinase 1: PLICBS_003340 (28888128), PLICBS_004124 (28893846).
Step 4: D-Fructose 1,6-bisphosphate <=> D-Glyceraldehyde 3-phosphate. D-Fructose 1,6-bisphosphate <=> Glycerone phosphate + D-Glyceraldehyde 3-phosphate (R01068, EC 4.1.2.13). Catalysed by fructose-bisphosphate aldolase, class II: PLICBS_006872 (28885302).

Further reactions
* L-Aspartate 4-semialdehyde => (2S,4S)-4-Hydroxy-2,3,4,5-tetrahydrodipicolinate. L-Aspartate 4-semialdehyde + Pyruvate <=> (2S,4S)-4-Hydroxy-2,3,4,5-tetrahydrodipicolinate + H2O (R10147, EC 4.3.3.7). Catalysed by 4-hydroxy-tetrahydrodipicolinate synthase: PLICBS_008048 (28889515).
* N-Acetyl-L-citrulline => L-Citrulline. N-Acetyl-L-citrulline + H2O <=> Acetate + L-Citrulline (R09107, EC 3.5.1.16). Catalysed by acetylornithine deacetylase: PLICBS_000091.
* L-Threonine => 2-Oxobutanoate. L-Threonine <=> 2-Oxobutanoate + Ammonia (R00996, EC 4.3.1.19). Catalysed by threonine dehydratase: PLICBS_004973 (28890678), PLICBS_004243 (28892083); L-serine/L-threonine ammonia-lyase: PLICBS_006342 (28885173), PLICBS_009328 (28889990).
* L-Methionine => S-Adenosyl-L-methionine. Orthophosphate + Diphosphate + S-Adenosyl-L-methionine <=> ATP + L-Methionine + H2O (R00177, EC 2.5.1.6). Catalysed by S-adenosylmethionine synthetase: PLICBS_002545 (28887284).
* L-Arginine => L-Ornithine + Urea. L-Arginine + H2O <=> L-Ornithine + Urea (R00551, EC 3.5.3.1). Catalysed by arginase: PLICBS_005509 (28884234), PLICBS_003804 (28888630).
* O-Phospho-L-homoserine => L-Threonine. O-Phospho-L-homoserine + H2O <=> L-Threonine + Orthophosphate (R01466, EC 4.2.3.1). Catalysed by threonine synthase: PLICBS_008623 (28888890).
* D-erythro-3-Methylmalate => 2-Oxobutanoate. 2-Oxobutanoate + CO2 + NADH + H+ <=> D-erythro-3-Methylmalate + NAD+ (R00994, EC 1.1.1.85). Catalysed by 3-isopropylmalate dehydrogenase: PLICBS_001391 (28882594), PLICBS_009470 (28890131).
* L-Arogenate => L-Phenylalanine. L-Arogenate <=> L-Phenylalanine + H2O + CO2 (R00691, EC 4.2.1.51). Catalysed by prephenate dehydratase: PLICBS_000673.
* O-Acetyl-L-serine + Hydrogen sulfide => L-Cysteine. O-Acetyl-L-serine + Hydrogen sulfide <=> L-Cysteine + Acetate (R00897, EC 2.5.1.47). Catalysed by cysteine synthase: PLICBS_002968 (28887734), PLICBS_004509 (28891194); O-acetylhomoserine/O-acetylserine sulfhydrylase: PLICBS_008214 (28889341).
* D-Ribose 5-phosphate => 5-Phospho-alpha-D-ribose 1-diphosphate. ATP + D-Ribose 5-phosphate <=> AMP + 5-Phospho-alpha-D-ribose 1-diphosphate (R01049, EC 2.7.6.1). Catalysed by ribose-phosphate pyrophosphokinase: PLICBS_007678 (28886189), PLICBS_009297 (28888876), PLICBS_004665 (28891016).
* Pyruvate => Oxaloacetate. ATP + Pyruvate + HCO3- <=> ADP + Orthophosphate + Oxaloacetate (R00344, EC 6.4.1.1). Catalysed by pyruvate carboxylase: PLICBS_002644 (28887389).
* 3-Methyl-2-oxobutanoic acid => alpha-Isopropylmalate. alpha-Isopropylmalate + CoA <=> Acetyl-CoA + 3-Methyl-2-oxobutanoic acid + H2O (R01213, EC 2.3.3.13). Catalysed by 2-isopropylmalate synthase: PLICBS_003343 (28888132).
* alpha-Isopropylmalate => (2R,3S)-3-Isopropylmalate. (2R,3S)-3-Isopropylmalate <=> alpha-Isopropylmalate (R10170, EC 4.2.1.33). Catalysed by 3-isopropylmalate dehydratase: PLICBS_001046 (28882932).
* (2R,3S)-3-Isopropylmalate => 4-Methyl-2-oxopentanoate. (2R,3S)-3-Isopropylmalate + NAD+ <=> 4-Methyl-2-oxopentanoate + CO2 + NADH + H+ (R10052, EC 1.1.1.85). Catalysed by 3-isopropylmalate dehydrogenase: PLICBS_001391, PLICBS_009470.
* L-Aspartate <=> Oxaloacetate. L-Aspartate + 2-Oxoglutarate <=> Oxaloacetate + L-Glutamate (R00355, EC 2.6.1.1). Catalysed by aspartate aminotransferase, cytoplasmic: PLICBS_000849; aspartate aminotransferase, mitochondrial: PLICBS_009225.
* L-Aspartate => L-Asparagine. ATP + L-Aspartate + L-Glutamine + H2O <=> AMP + Diphosphate + L-Asparagine + L-Glutamate (R00578, EC 6.3.5.4). Catalysed by asparagine synthase (glutamine-hydrolysing): PLICBS_010446 (28891487).
* L-Glutamate => L-Glutamine. ATP + L-Glutamate + Ammonia <=> ADP + Orthophosphate + L-Glutamine (R00253, EC 6.3.1.2). Catalysed by glutamine synthetase: PLICBS_003542 (28888339), PLICBS_010375 (28891563).
* L-Threonine <=> Glycine. L-Threonine <=> Glycine + Acetaldehyde (R00751, EC 4.1.2.48). Catalysed by threonine aldolase: PLICBS_000499 (28883540), PLICBS_004766 (28890906), PLICBS_003980 (28891857), PLICBS_004062 (90642833).
* Glycine <=> L-Serine. 5,10-Methylenetetrahydrofolate + Glycine + H2O <=> Tetrahydrofolate + L-Serine (R00945, EC 2.1.2.1). Catalysed by glycine hydroxymethyltransferase: PLICBS_005377 (28884104), PLICBS_010263 (28891692).
* L-Serine => Pyruvate. L-Serine <=> Pyruvate + Ammonia (R00220, EC 4.3.1.17, 4.3.1.19). Catalysed by threonine dehydratase: PLICBS_004973, PLICBS_004243; L-serine/L-threonine ammonia-lyase: PLICBS_006342, PLICBS_009328.
* L-2-Aminoadipate => L-2-Aminoadipate 6-semialdehyde. L-2-Aminoadipate 6-semialdehyde + NADP+ + AMP + Diphosphate <=> L-2-Aminoadipate + NADPH + H+ + ATP (R11679, EC 1.2.1.95). Catalysed by L-2-aminoadipate reductase: PLICBS_010574.
* 2-Oxoglutarate <=> L-Glutamate. L-Alanine + 2-Oxoglutarate <=> Pyruvate + L-Glutamate (R00258, EC 2.6.1.2). Catalysed by alanine transaminase: PLICBS_006053 (28884850).
* (S)-1-Pyrroline-5-carboxylate => L-Proline. L-Proline + NAD+ <=> (S)-1-Pyrroline-5-carboxylate + NADH + H+ (R01248, EC 1.5.1.2). Catalysed by pyrroline-5-carboxylate reductase: PLICBS_005218, PLICBS_003023.
* O-Phospho-L-serine => L-Cysteine. O-Phospho-L-serine + Hydrogen sulfide <=> L-Cysteine + Orthophosphate (R07274, EC 2.5.1.47). Catalysed by cysteine synthase: PLICBS_002968, PLICBS_004509.
* L-Histidinol => L-Histidine. L-Histidinol + 2 NAD+ + H2O <=> L-Histidine + 2 NADH + 2 H+ (R01158, EC 1.1.1.23). Catalysed by phosphoribosyl-ATP pyrophosphohydrolase / phosphoribosyl-AMP cyclohydrolase / histidinol dehydrogenase: PLICBS_004464.
* L-Leucine <=> 4-Methyl-2-oxopentanoate. L-Leucine + 2-Oxoglutarate <=> 4-Methyl-2-oxopentanoate + L-Glutamate (R01090, EC 2.6.1.42). Catalysed by branched-chain amino acid aminotransferase: PLICBS_007624, PLICBS_001842, PLICBS_002151, PLICBS_000117.

Other genes on the map
* PLICBS_008229 (28889325): glutamate synthase [NADH] [K00264; EC 1.4.1.14]

Modules complete in this genome
* Valine/isoleucine biosynthesis, pyruvate => valine / 2-oxobutanoate => isoleucine (M00019)
* Shikimate pathway, phosphoenolpyruvate + erythrose-4P => chorismate (M00022)
* Tryptophan biosynthesis, chorismate => tryptophan (M00023)
* Phenylalanine biosynthesis, chorismate => phenylpyruvate => phenylalanine (M00024)
* Tyrosine biosynthesis, chorismate => HPP => tyrosine (M00025)
* Histidine biosynthesis, PRPP => histidine (M00026)
* Lysine biosynthesis, AAA pathway, 2-oxoglutarate => 2-aminoadipate => lysine (M00030)
* Cysteine biosynthesis, homocysteine + serine => cysteine (M00338)
* Citrate cycle, first carbon oxidation, oxaloacetate => 2-oxoglutarate (M00010)
* Glycolysis, core module involving three-carbon compounds (M00002)
* PRPP biosynthesis, ribose-5P => PRPP (M00005)
* Lysine biosynthesis, 2-oxoglutarate => 2-oxoadipate (M00433)
* Pentose phosphate pathway, non-oxidative phase, fructose-6P => ribose-5P (M00007)
* Proline biosynthesis, glutamate => proline (M00015)
* Methionine biosynthesis, aspartate => homoserine => methionine (M00017)
* Threonine biosynthesis, aspartate => homoserine => threonine (M00018)
* Isoleucine biosynthesis, threonine => 2-oxobutanoate => isoleucine (M00570)
* Leucine biosynthesis, 2-oxoisovalerate => 2-oxoisocaproate (M00432)
* Arginine biosynthesis, ornithine => arginine (M00844)
